A KEGG organism pathway
Organism: Prevotella sp. oral taxon 299 (Prokaryotes > Bacteria > Bacteroidota > Prevotella) (part 1 of 2)
The steps and any description are KEGG's general ones. This genome's genes are matched to them by orthology.

## Reaction sequence 1
1. D-Glucose 1-phosphate <=> dTDP-glucose. dTTP + D-Glucose 1-phosphate <=> Diphosphate + dTDP-glucose (R02328, EC 2.7.7.24). Catalysed by glucose-1-phosphate thymidylyltransferase: HMPREF0669_01908.
2. dTDP-glucose <=> dTDP-4-oxo-6-deoxy-D-glucose. dTDP-glucose <=> dTDP-4-oxo-6-deoxy-D-glucose + H2O (R06513, EC 4.2.1.46). Catalysed by dTDP-glucose 4,6-dehydratase: HMPREF0669_00449.
3. dTDP-4-oxo-6-deoxy-D-glucose <=> dTDP-4-dehydro-beta-L-rhamnose (R06514, EC 5.1.3.13). Catalysed by dTDP-4-dehydrorhamnose 3,5-epimerase: HMPREF0669_00521.
4. dTDP-4-dehydro-beta-L-rhamnose <=> dTDP-L-rhamnose. dTDP-L-rhamnose + NADP+ <=> dTDP-4-dehydro-beta-L-rhamnose + NADPH + H+ (R02777, EC 1.1.1.133). Catalysed by dTDP-4-dehydrorhamnose reductase: HMPREF0669_01612.

## Reaction sequence 2 (genes listed for only part of it)
1. GTP <=> 2,5-Diamino-6-(5-phospho-D-ribosylamino)pyrimidin-4(3H)-one. GTP + 4 H2O <=> Formate + 2,5-Diamino-6-(5-phospho-D-ribosylamino)pyrimidin-4(3H)-one + 2 Orthophosphate (R00425, EC 3.5.4.25). Catalysed by 3,4-dihydroxy 2-butanone 4-phosphate synthase / GTP cyclohydrolase II: HMPREF0669_01122.
2. 2,5-Diamino-6-(5-phospho-D-ribosylamino)pyrimidin-4(3H)-one <=> 5-Amino-6-(5'-phosphoribosylamino)uracil. 2,5-Diamino-6-(5-phospho-D-ribosylamino)pyrimidin-4(3H)-one + H2O <=> 5-Amino-6-(5'-phosphoribosylamino)uracil + Ammonia (R03459, EC 3.5.4.26). Catalysed by diaminohydroxyphosphoribosylaminopyrimidine deaminase / 5-amino-6-(5-phosphoribosylamino)uracil reductase: HMPREF0669_00820.
3. 5-Amino-6-(5'-phosphoribosylamino)uracil <=> 5-Amino-6-(5'-phospho-D-ribitylamino)uracil. 5-Amino-6-(5'-phospho-D-ribitylamino)uracil + NADP+ <=> 5-Amino-6-(5'-phosphoribosylamino)uracil + NADPH + H+ (R03458, EC 1.1.1.193). Catalysed by diaminohydroxyphosphoribosylaminopyrimidine deaminase / 5-amino-6-(5-phosphoribosylamino)uracil reductase: HMPREF0669_00820.
4. 5-Amino-6-(5'-phospho-D-ribitylamino)uracil <=> 5-Amino-6-(1-D-ribitylamino)uracil. Reaction R07280. No gene is listed for this step.
5. New starting compound: D-Ribulose 5-phosphate <=> L-3,4-Dihydroxybutan-2-one 4-phosphate. D-Ribulose 5-phosphate <=> L-3,4-Dihydroxybutan-2-one 4-phosphate + Formate (R07281, EC 4.1.99.12). Catalysed by 3,4-dihydroxy 2-butanone 4-phosphate synthase / GTP cyclohydrolase II: HMPREF0669_01122.
6. 5-Amino-6-(1-D-ribitylamino)uracil + L-3,4-Dihydroxybutan-2-one 4-phosphate <=> 6,7-Dimethyl-8-(D-ribityl)lumazine. 5-Amino-6-(1-D-ribitylamino)uracil + L-3,4-Dihydroxybutan-2-one 4-phosphate <=> 6,7-Dimethyl-8-(D-ribityl)lumazine + 2 H2O + Orthophosphate (R04457, EC 2.5.1.78). Catalysed by 6,7-dimethyl-8-ribityllumazine synthase: HMPREF0669_01153.
7. 6,7-Dimethyl-8-(D-ribityl)lumazine <=> Riboflavin. 2 6,7-Dimethyl-8-(D-ribityl)lumazine <=> Riboflavin + 5-Amino-6-(1-D-ribitylamino)uracil (R00066, EC 2.5.1.9). Catalysed by riboflavin synthase: HMPREF0669_00050.
8. Riboflavin <=> FMN. ATP + Riboflavin <=> ADP + FMN (R00549, EC 2.7.1.26). Catalysed by riboflavin kinase / FMN adenylyltransferase: HMPREF0669_00990.
9. FMN <=> FAD. ATP + FMN <=> Diphosphate + FAD (R00161, EC 2.7.7.2). Catalysed by riboflavin kinase / FMN adenylyltransferase: HMPREF0669_00990.

## Reaction sequence 3 (genes listed for only part of it)
1. D-Glyceraldehyde 3-phosphate + Pyruvate <=> 1-Deoxy-D-xylulose 5-phosphate. Pyruvate + D-Glyceraldehyde 3-phosphate <=> 1-Deoxy-D-xylulose 5-phosphate + CO2 (R05636, EC 2.2.1.7). Catalysed by 1-deoxy-D-xylulose-5-phosphate synthase: HMPREF0669_01761.
2. 1-Deoxy-D-xylulose 5-phosphate <=> 2-C-Methyl-D-erythritol 4-phosphate. 2-C-Methyl-D-erythritol 4-phosphate + NADP+ <=> 1-Deoxy-D-xylulose 5-phosphate + NADPH + H+ (R05688, EC 1.1.1.267). Catalysed by 1-deoxy-D-xylulose-5-phosphate reductoisomerase: HMPREF0669_00737.
3. 2-C-Methyl-D-erythritol 4-phosphate <=> 4-(Cytidine 5'-diphospho)-2-C-methyl-D-erythritol. Reaction R05633. No gene is listed for this step.
4. 4-(Cytidine 5'-diphospho)-2-C-methyl-D-erythritol <=> 2-Phospho-4-(cytidine 5'-diphospho)-2-C-methyl-D-erythritol. 4-(Cytidine 5'-diphospho)-2-C-methyl-D-erythritol + ATP <=> 2-Phospho-4-(cytidine 5'-diphospho)-2-C-methyl-D-erythritol + ADP (R05634, EC 2.7.1.148). Catalysed by 4-diphosphocytidyl-2-C-methyl-D-erythritol kinase: HMPREF0669_00603.
5. 2-Phospho-4-(cytidine 5'-diphospho)-2-C-methyl-D-erythritol <=> 2-C-Methyl-D-erythritol 2,4-cyclodiphosphate. 2-Phospho-4-(cytidine 5'-diphospho)-2-C-methyl-D-erythritol <=> 2-C-Methyl-D-erythritol 2,4-cyclodiphosphate + CMP (R05637, EC 4.6.1.12). Catalysed by 2-C-methyl-D-erythritol 2,4-cyclodiphosphate synthase: HMPREF0669_01368.
6. 2-C-Methyl-D-erythritol 2,4-cyclodiphosphate <=> 1-Hydroxy-2-methyl-2-butenyl 4-diphosphate. 2-C-Methyl-D-erythritol 2,4-cyclodiphosphate + 2 Reduced ferredoxin <=> 1-Hydroxy-2-methyl-2-butenyl 4-diphosphate + H2O + 2 Oxidized ferredoxin (R08689, EC 1.17.7.1). Catalysed by (E)-4-hydroxy-3-methylbut-2-enyl-diphosphate synthase: HMPREF0669_00608. Alternatively: 1-Hydroxy-2-methyl-2-butenyl 4-diphosphate + H2O + Oxidized flavodoxin <=> 2-C-Methyl-D-erythritol 2,4-cyclodiphosphate + Reduced flavodoxin (R10859, EC 1.17.7.3). Catalysed by (E)-4-hydroxy-3-methylbut-2-enyl-diphosphate synthase: HMPREF0669_00608.
7. 1-Hydroxy-2-methyl-2-butenyl 4-diphosphate <=> Isopentenyl diphosphate. 1-Hydroxy-2-methyl-2-butenyl 4-diphosphate + 2 Reduced ferredoxin + 2 H+ <=> Isopentenyl diphosphate + 2 Oxidized ferredoxin + H2O (R05884, EC 1.17.7.4). Catalysed by 4-hydroxy-3-methylbut-2-en-1-yl diphosphate reductase: HMPREF0669_00066.
8. Isopentenyl diphosphate <=> Dimethylallyl diphosphate. Reaction R01123. No gene is listed for this step.

## Reaction sequence 4 (genes listed for only part of it)
1. Chorismate <=> Isochorismate (R01717, EC 5.4.4.2). Catalysed by isochorismate synthase: HMPREF0669_00106.
2. Isochorismate <=> 2-Succinyl-5-enolpyruvyl-6-hydroxy-3-cyclohexene-1-carboxylate. Isochorismate + 2-Oxoglutarate <=> 2-Succinyl-5-enolpyruvyl-6-hydroxy-3-cyclohexene-1-carboxylate + CO2 (R08165, EC 2.2.1.9). Catalysed by 2-succinyl-5-enolpyruvyl-6-hydroxy-3-cyclohexene-1-carboxylate synthase: HMPREF0669_00107.
3. 2-Succinyl-5-enolpyruvyl-6-hydroxy-3-cyclohexene-1-carboxylate <=> (1R,6R)-6-Hydroxy-2-succinylcyclohexa-2,4-diene-1-carboxylate. Reaction R08166. No gene is listed for this step.
4. (1R,6R)-6-Hydroxy-2-succinylcyclohexa-2,4-diene-1-carboxylate <=> 2-Succinylbenzoate. Reaction R04031. No gene is listed for this step.
5. 2-Succinylbenzoate <=> 2-Succinylbenzoyl-CoA. ATP + 2-Succinylbenzoate + CoA <=> AMP + Diphosphate + 2-Succinylbenzoyl-CoA (R04030, EC 6.2.1.26). Catalysed by o-succinylbenzoate---CoA ligase: HMPREF0669_00110.
6. 2-Succinylbenzoyl-CoA <=> 1,4-Dihydroxy-2-naphthoyl-CoA. 2-Succinylbenzoyl-CoA <=> 1,4-Dihydroxy-2-naphthoyl-CoA + H2O (R07263, EC 4.1.3.36). Catalysed by naphthoate synthase: HMPREF0669_00108.
7. 1,4-Dihydroxy-2-naphthoyl-CoA <=> 1,4-Dihydroxy-2-naphthoate. Reaction R07262. No gene is listed for this step.
8. 1,4-Dihydroxy-2-naphthoate + all-trans-Polyprenyl diphosphate <=> Demethylmenaquinol. all-trans-Polyprenyl diphosphate + 1,4-Dihydroxy-2-naphthoate <=> Demethylmenaquinol + Diphosphate + CO2 (R10757, EC 2.5.1.74). Catalysed by 1,4-dihydroxy-2-naphthoate polyprenyltransferase: HMPREF0669_01650.
9. Demethylmenaquinol <=> Menaquinol. Demethylmenaquinol + S-Adenosyl-L-methionine <=> Menaquinol + S-Adenosyl-L-homocysteine (R09736, EC 2.1.1.163). Catalysed by demethylmenaquinone methyltransferase / 2-methoxy-6-polyprenyl-1,4-benzoquinol methylase: HMPREF0669_00500.

## Reaction sequence 5 (genes listed for only part of it)
1. L-Aspartate <=> 4-Phospho-L-aspartate. ATP + L-Aspartate <=> ADP + 4-Phospho-L-aspartate (R00480, EC 2.7.2.4). Catalysed by aspartate kinase: HMPREF0669_00237.
2. 4-Phospho-L-aspartate <=> L-Aspartate 4-semialdehyde. L-Aspartate 4-semialdehyde + Orthophosphate + NADP+ <=> 4-Phospho-L-aspartate + NADPH + H+ (R02291, EC 1.2.1.11). Catalysed by aspartate-semialdehyde dehydrogenase: HMPREF0669_01215.
3. L-Aspartate 4-semialdehyde <=> (2S,4S)-4-Hydroxy-2,3,4,5-tetrahydrodipicolinate. L-Aspartate 4-semialdehyde + Pyruvate <=> (2S,4S)-4-Hydroxy-2,3,4,5-tetrahydrodipicolinate + H2O (R10147, EC 4.3.3.7). Catalysed by 4-hydroxy-tetrahydrodipicolinate synthase: HMPREF0669_00429.
4. (2S,4S)-4-Hydroxy-2,3,4,5-tetrahydrodipicolinate <=> 2,3,4,5-Tetrahydrodipicolinate. 2,3,4,5-Tetrahydrodipicolinate + NAD+ + H2O <=> (2S,4S)-4-Hydroxy-2,3,4,5-tetrahydrodipicolinate + NADH + H+ (R04198, EC 1.17.1.8). Catalysed by 4-hydroxy-tetrahydrodipicolinate reductase: HMPREF0669_01009. Alternatively: 2,3,4,5-Tetrahydrodipicolinate + NADP+ + H2O <=> (2S,4S)-4-Hydroxy-2,3,4,5-tetrahydrodipicolinate + NADPH + H+ (R04199, EC 1.17.1.8). Catalysed by 4-hydroxy-tetrahydrodipicolinate reductase: HMPREF0669_01009.
5. 2,3,4,5-Tetrahydrodipicolinate <=> LL-2,6-Diaminoheptanedioate. Reaction R07613. No gene is listed for this step.
6. LL-2,6-Diaminoheptanedioate <=> meso-2,6-Diaminoheptanedioate. Reaction R02735. No gene is listed for this step.
7. meso-2,6-Diaminoheptanedioate <=> L-Lysine. Reaction R00451. No gene is listed for this step.

## Reaction sequence 6 (genes listed for only part of it)
1. Phosphoenolpyruvate + D-Erythrose 4-phosphate <=> 2-Dehydro-3-deoxy-D-arabino-heptonate 7-phosphate. Reaction R01826. No gene is listed for this step.
2. 2-Dehydro-3-deoxy-D-arabino-heptonate 7-phosphate <=> 3-Dehydroquinate. 2-Dehydro-3-deoxy-D-arabino-heptonate 7-phosphate <=> 3-Dehydroquinate + Orthophosphate (R03083, EC 4.2.3.4). Catalysed by 3-dehydroquinate synthase: HMPREF0669_00111.
3. 3-Dehydroquinate <=> 3-Dehydroshikimate. 3-Dehydroquinate <=> 3-Dehydroshikimate + H2O (R03084, EC 4.2.1.10). Catalysed by 3-dehydroquinate dehydratase II: HMPREF0669_00748.
4. 3-Dehydroshikimate <=> Shikimate. Reaction R02413. No gene is listed for this step.
5. Shikimate <=> Shikimate 3-phosphate. ATP + Shikimate <=> ADP + Shikimate 3-phosphate (R02412, EC 2.7.1.71). Catalysed by shikimate kinase: HMPREF0669_01386.
6. Shikimate 3-phosphate <=> 5-O-(1-Carboxyvinyl)-3-phosphoshikimate. Phosphoenolpyruvate + Shikimate 3-phosphate <=> Orthophosphate + 5-O-(1-Carboxyvinyl)-3-phosphoshikimate (R03460, EC 2.5.1.19). Catalysed by 3-phosphoshikimate 1-carboxyvinyltransferase: HMPREF0669_01099.
7. 5-O-(1-Carboxyvinyl)-3-phosphoshikimate <=> Chorismate. 5-O-(1-Carboxyvinyl)-3-phosphoshikimate <=> Chorismate + Orthophosphate (R01714, EC 4.2.3.5). Catalysed by chorismate synthase: HMPREF0669_01625.

## Reaction sequence 7 (genes listed for only part of it)
1. L-Valine <=> 3-Methyl-2-oxobutanoic acid. L-Valine + 2-Oxoglutarate <=> 3-Methyl-2-oxobutanoic acid + L-Glutamate (R01214, EC 2.6.1.42). Catalysed by branched-chain amino acid aminotransferase: HMPREF0669_00454.
2. 3-Methyl-2-oxobutanoic acid <=> 2-Dehydropantoate. 5,10-Methylenetetrahydrofolate + 3-Methyl-2-oxobutanoic acid + H2O <=> Tetrahydrofolate + 2-Dehydropantoate (R01226, EC 2.1.2.11). Catalysed by 3-methyl-2-oxobutanoate hydroxymethyltransferase: HMPREF0669_00459.
3. 2-Dehydropantoate <=> (R)-Pantoate. Reaction R02472. No gene is listed for this step.
4. New starting compound: L-Aspartate <=> beta-Alanine. L-Aspartate <=> beta-Alanine + CO2 (R00489, EC 4.1.1.11). Catalysed by aspartate 1-decarboxylase: HMPREF0669_01871.
5. (R)-Pantoate + beta-Alanine <=> Pantothenate. ATP + (R)-Pantoate + beta-Alanine <=> AMP + Diphosphate + Pantothenate (R02473, EC 6.3.2.1). Catalysed by pantoate--beta-alanine ligase: HMPREF0669_01872.

## Reaction sequence 8
1. Dimethylallyl diphosphate + Isopentenyl diphosphate <=> Geranyl diphosphate. Dimethylallyl diphosphate + Isopentenyl diphosphate <=> Diphosphate + Geranyl diphosphate (R01658, EC 2.5.1.1). Catalysed by geranylgeranyl diphosphate synthase, type II: HMPREF0669_01576.
2. Geranyl diphosphate + Isopentenyl diphosphate <=> trans,trans-Farnesyl diphosphate. Geranyl diphosphate + Isopentenyl diphosphate <=> Diphosphate + trans,trans-Farnesyl diphosphate (R02003, EC 2.5.1.10). Catalysed by geranylgeranyl diphosphate synthase, type II: HMPREF0669_01576.
3. trans,trans-Farnesyl diphosphate + Isopentenyl diphosphate <=> Geranylgeranyl diphosphate. trans,trans-Farnesyl diphosphate + Isopentenyl diphosphate <=> Diphosphate + Geranylgeranyl diphosphate (R02061, EC 2.5.1.29). Catalysed by geranylgeranyl diphosphate synthase, type II: HMPREF0669_01576.

## Further reactions
- (S)-3-Methyl-2-oxopentanoic acid <=> L-Isoleucine. L-Isoleucine + 2-Oxoglutarate <=> (S)-3-Methyl-2-oxopentanoic acid + L-Glutamate (R02199, EC 2.6.1.42). Catalysed by branched-chain amino acid aminotransferase: HMPREF0669_00454.
- 3-(Imidazol-4-yl)-2-oxopropyl phosphate <=> L-Histidinol phosphate. L-Histidinol phosphate + 2-Oxoglutarate <=> 3-(Imidazol-4-yl)-2-oxopropyl phosphate + L-Glutamate (R03243, EC 2.6.1.9). Catalysed by histidinol-phosphate aminotransferase: HMPREF0669_00711, HMPREF0669_01901.
- L-Glutamate <=> L-Glutamyl-tRNA(Glu). tRNA(Glu) + L-Glutamate + ATP <=> L-Glutamyl-tRNA(Glu) + Diphosphate + AMP (R05578, EC 6.1.1.17). Catalysed by glutamyl-tRNA synthetase: HMPREF0669_01434.
- Hydroxymethylbilane <=> Uroporphyrinogen III. Hydroxymethylbilane <=> Uroporphyrinogen III + H2O (R03165, EC 4.2.1.75). Catalysed by uroporphyrinogen-III synthase: HMPREF0669_00666.
- Coproporphyrinogen III <=> Protoporphyrinogen IX. Coproporphyrinogen III + 2 S-Adenosyl-L-methionine <=> Protoporphyrinogen IX + 2 CO2 + 2 L-Methionine + 2 5'-Deoxyadenosine (R06895, EC 1.3.98.3). Catalysed by oxygen-independent coproporphyrinogen III oxidase: HMPREF0669_01734.
- Protoporphyrinogen IX <=> Protoporphyrin. Protoporphyrinogen IX + 3 Oxygen <=> Protoporphyrin + 3 Hydrogen peroxide (R03222, EC 1.3.3.4). Catalysed by protoporphyrinogen/coproporphyrinogen III oxidase: HMPREF0669_01735.
- 2-Phosphoglycolate <=> Glycolate. 2-Phosphoglycolate + H2O <=> Glycolate + Orthophosphate (R01334, EC 3.1.3.18). Catalysed by phosphoglycolate phosphatase: HMPREF0669_00234, HMPREF0669_00756.
- Glycine <=> L-Serine. 5,10-Methylenetetrahydrofolate + Glycine + H2O <=> Tetrahydrofolate + L-Serine (R00945, EC 2.1.2.1). Catalysed by glycine hydroxymethyltransferase: HMPREF0669_00321.
- Hydroxypyruvate <=> D-Glycerate. D-Glycerate + NAD+ <=> Hydroxypyruvate + NADH + H+ (R01388, EC 1.1.1.29). Catalysed by glycerate dehydrogenase: HMPREF0669_01294.
- 2-Methoxy-6-all-trans-polyprenyl-1,4-benzoquinol <=> 5-Methoxy-2-methyl-3-(all-trans-polyprenyl)benzene-1,4-diol. S-Adenosyl-L-methionine + 2-Methoxy-6-all-trans-polyprenyl-1,4-benzoquinol <=> S-Adenosyl-L-homocysteine + 5-Methoxy-2-methyl-3-(all-trans-polyprenyl)benzene-1,4-diol (R09737, EC 2.1.1.201). Catalysed by demethylmenaquinone methyltransferase / 2-methoxy-6-polyprenyl-1,4-benzoquinol methylase: HMPREF0669_00500.
- D-Fructose 6-phosphate <=> D-Mannose 6-phosphate. D-Mannose 6-phosphate <=> D-Fructose 6-phosphate (R00772, EC 5.3.1.8). Catalysed by mannose-6-phosphate isomerase: HMPREF0669_01751.
- D-Mannose 6-phosphate <=> D-Mannose 1-phosphate (R01818, EC 5.4.2.8). Catalysed by phosphomannomutase: HMPREF0669_01260.
- D-Mannose 1-phosphate <=> GDP-mannose. GTP + D-Mannose 1-phosphate <=> Diphosphate + GDP-mannose (R00885, EC 2.7.7.13). Catalysed by mannose-1-phosphate guanylyltransferase: HMPREF0669_00518, HMPREF0669_00757.
- Anthraniloyl-CoA <=> 2-Methylquinolin-4-ol. Anthraniloyl-CoA + 2 Malonyl-CoA <=> 2-Methylquinolin-4-ol + 3 CO2 + 3 CoA (R12049, EC 2.3.1.-). Catalysed by acyl carrier protein: HMPREF0669_00907, HMPREF0669_01699.
- Indoleglycerol phosphate <=> Indole. Indoleglycerol phosphate <=> Indole + D-Glyceraldehyde 3-phosphate (R02340, EC 4.2.1.20). Catalysed by tryptophan synthase beta chain: HMPREF0669_00148.
- L-Methionine <=> S-Adenosyl-L-methionine. Orthophosphate + Diphosphate + S-Adenosyl-L-methionine <=> ATP + L-Methionine + H2O (R00177, EC 2.5.1.6). Catalysed by S-adenosylmethionine synthetase: HMPREF0669_00664.
- (S)-Malate <=> Oxaloacetate. (S)-Malate + NAD+ <=> Oxaloacetate + NADH + H+ (R00342, EC 1.1.1.37). Catalysed by malate dehydrogenase: HMPREF0669_01467.
- ADP-glucose <=> Amylose. ADP-glucose + Amylose <=> ADP + Amylose (R02421, EC 2.4.1.21). Catalysed by starch synthase: HMPREF0669_01873.
- Amylose <=> Starch (R02110, EC 2.4.1.18). Catalysed by 1,4-alpha-glucan branching enzyme: HMPREF0669_00589.
- L-Serine <=> O-Acetyl-L-serine. L-Serine + Acetyl-CoA <=> O-Acetyl-L-serine + CoA (R00586, EC 2.3.1.30). Catalysed by serine O-acetyltransferase: HMPREF0669_00265.
- Ammonia <=> L-Glutamine. ATP + L-Glutamate + Ammonia <=> ADP + Orthophosphate + L-Glutamine (R00253, EC 6.3.1.2). Catalysed by glutamine synthetase: HMPREF0669_01409.
- L-Glutamine <=> Carbamoyl phosphate. 2 ATP + L-Glutamine + HCO3- + H2O <=> 2 ADP + Orthophosphate + L-Glutamate + Carbamoyl phosphate (R00575, EC 6.3.5.5). Catalysed by carbamoyl-phosphate synthase large subunit: HMPREF0669_01569; carbamoyl-phosphate synthase small subunit: HMPREF0669_01570.
- N-(5-Phospho-D-ribosyl)anthranilate <=> 1-(2-Carboxyphenylamino)-1-deoxy-D-ribulose 5-phosphate (R03509, EC 5.3.1.24). Catalysed by phosphoribosylanthranilate isomerase: HMPREF0669_00078.
- Indoleglycerol phosphate <=> L-Tryptophan. L-Serine + Indoleglycerol phosphate <=> L-Tryptophan + D-Glyceraldehyde 3-phosphate + H2O (R02722, EC 4.2.1.20). Catalysed by tryptophan synthase beta chain: HMPREF0669_00148.
- Chorismate <=> Prephenate (R01715, EC 5.4.99.5). Catalysed by chorismate mutase: HMPREF0669_01736.
- Phenylpyruvate <=> L-Phenylalanine. L-Phenylalanine + 2-Oxoglutarate <=> Phenylpyruvate + L-Glutamate (R00694, EC 2.6.1.1, 2.6.1.9). Catalysed by aspartate aminotransferase: HMPREF0669_00355, HMPREF0669_01123; histidinol-phosphate aminotransferase: HMPREF0669_00711, HMPREF0669_01901.
- trans,trans-Farnesyl diphosphate <=> di-trans,poly-cis-Undecaprenyl diphosphate. trans,trans-Farnesyl diphosphate + 8 Isopentenyl diphosphate <=> di-trans,poly-cis-Undecaprenyl diphosphate + 8 Diphosphate (R06447, EC 2.5.1.31). Catalysed by undecaprenyl diphosphate synthase: HMPREF0669_00725.
- trans,trans-Farnesyl diphosphate <=> all-trans-Octaprenyl diphosphate. trans,trans-Farnesyl diphosphate + 5 Isopentenyl diphosphate <=> all-trans-Octaprenyl diphosphate + 5 Diphosphate (R09248, EC 2.5.1.90). Catalysed by octaprenyl-diphosphate synthase: HMPREF0669_00929.
- Acyl-carrier protein + Malonyl-CoA <=> Malonyl-[acyl-carrier protein]. Malonyl-CoA + Acyl-carrier protein <=> CoA + Malonyl-[acyl-carrier protein] (R01626, EC 2.3.1.39). Catalysed by [acyl-carrier-protein] S-malonyltransferase: HMPREF0669_01620.

This pathway is Biosynthesis of secondary metabolites - Prevotella sp. oral taxon 299.
KEGG pathway pro01110
Class: Pathway map
